# Cardiolipin Biosynthesis CL(14:0/14:1(9Z)/16:0/20:0) (SMP0096334, PW097357)

Organism: Drosophila melanogaster
Category: Metabolic

## Summary
Cardiolipin (CL) is an important component of the inner mitochondrial membrane where it constitutes about 20% of the total lipid composition. It is essential for the optimal function of numerous enzymes that are involved in mitochondrial energy metabolism (Wikipedia). Cardiolipin biosynthesis occurs mainly in the mitochondria, but there also exists an alternative synthesis route for CDP-diacylglycerol that takes place in the endoplasmic reticulum. This second route may supplement this pathway. All membrane-localized enzymes are coloured dark green in the image. First, dihydroxyacetone phosphate (or glycerone phosphate) from glycolysis is used by the cytosolic enzyme glycerol-3-phosphate dehydrogenase [NAD(+)] to synthesize sn-glycerol 3-phosphate. Second, the mitochondrial outer membrane enzyme glycerol-3-phosphate acyltransferase esterifies an acyl-group to the sn-1 position of sn-glycerol 3-phosphate to form 1-acyl-sn-glycerol 3-phosphate (lysophosphatidic acid or LPA). Third, the enzyme 1-acyl-sn-glycerol-3-phosphate acyltransferase converts LPA into phosphatidic acid (PA or 1,2-diacyl-sn-glycerol 3-phosphate) by esterifying an acyl-group to the sn-2 position of the glycerol backbone. PA is then transferred to the inner mitochondrial membrane to continue cardiolipin synthesis. Fourth, magnesium-dependent phosphatidate cytidylyltransferase catalyzes the conversion of PA into CDP-diacylglycerol. Fifth, CDP-diacylglycerol--glycerol-3-phosphate 3-phosphatidyltransferase synthesizes phosphatidylglycerophosphate (PGP). Sixth, phosphatidylglycerophosphatase and protein-tyrosine phosphatase dephosphorylates PGP to form phosphatidylglycerol (PG). Last, cardiolipin synthase catalyzes the synthesis of cardiolipin by transferring a phosphatidyl group from a second CDP-diacylglycerol to PG. It requires a divalent metal cation cofactor.

## Reactions
1. NADH + Dihydroxyacetone phosphate + Hydrogen Ion => NAD + Glycerol 3-phosphate; enzyme: Glycerol-3-phosphate dehydrogenase [NAD(+)], cytoplasmic (Gpdh)
2. Tetradecanoyl-CoA + Glycerol 3-phosphate => Coenzyme A + LPA(14:0/0:0); enzyme: BcDNA.GH07066 (mino)
3. LPA(14:0/0:0) + Myristoleoyl-CoA => Coenzyme A + PA(14:0/14:1(9Z)); enzyme: 1-acyl-sn-glycerol-3-phosphate acyltransferase (Agpat1)
4. Transport: PA(14:0/14:1(9Z)) [Mitochondrial Outer Membrane] => PA(14:0/14:1(9Z)) [Mitochondrial Inner Membrane]
5. PA(14:0/14:1(9Z)) + Cytidine triphosphate => CDP-DG(14:0/14:1(9Z)) + Pyrophosphate; enzyme: Phosphatidate cytidylyltransferase (CdsA-RA); EC 2.7.7.41
6. CDP-DG(14:0/14:1(9Z)) + Glycerol 3-phosphate => Cytidine monophosphate + PGP(14:0/14:1(9Z)); enzyme: CDP-diacylglycerol--glycerol-3-phosphate 3-phosphatidyltransferase (PL D); EC 2.7.8.5
7. Water + PGP(14:0/14:1(9Z)) => PG(14:0/14:1(9Z)) + Phosphate; enzyme: Phosphatidylglycerophosphatase and protein-tyrosine phosphatase 1 (PTPMT1)
8. CDP-DG(16:0/20:0) + PG(14:0/14:1(9Z)) => Cytidine monophosphate + CL(14:0/14:1(9Z)/16:0/20:0); enzyme: Probable cardiolipin synthase (CMP-forming) (CLS)

## Linked pathways
Glycolysis via Dihydroxyacetone phosphate

## Proteins
Phosphatidate cytidylyltransferase (CdsA-RA, B6IDT4); BcDNA.GH07066 (mino, Q9Y137); 1-acyl-sn-glycerol-3-phosphate acyltransferase (Agpat1, Q9VYJ4); Glycerol-3-phosphate dehydrogenase [NAD(+)], cytoplasmic (Gpdh, Q9VML0); CDP-diacylglycerol--glycerol-3-phosphate 3-phosphatidyltransferase (PL D, Q9VE36); Phosphatidylglycerophosphatase and protein-tyrosine phosphatase 1 (PTPMT1, Q9VCI6); Probable cardiolipin synthase (CMP-forming) (CLS, Q9VBN4)

## Metabolites
CDP-DG(14:0/14:1(9Z)); CDP-DG(16:0/20:0); CL(14:0/14:1(9Z)/16:0/20:0); Coenzyme A; Cytidine monophosphate; Cytidine triphosphate; Dihydroxyacetone phosphate; Glycerol 3-phosphate; Hydrogen Ion; LPA(14:0/0:0); Myristoleoyl-CoA; NAD; NADH; PA(14:0/14:1(9Z)); PG(14:0/14:1(9Z)); PGP(14:0/14:1(9Z)); Phosphate; Pyrophosphate; Tetradecanoyl-CoA; Water